Phenylpropanoid biosynthesis in Cutibacterium acnes 266
Subsystem of AGORA2 Cutibacterium acnes 266, a genome-scale metabolic model of Cutibacterium acnes 266, version 2.01. It holds 4 reactions and 2 genes.

1. Coniferyl aldehyde:NADP oxidoreductase
   Coniferaldehyde + Water + Nicotinamide adenine dinucleotide phosphate <-> Ferulate + 2 proton + Nicotinamide adenine dinucleotide phosphate - reduced  (cytosol)
   Genes: PAZ_RS01585 or WP_002518715.1

2. Coniferyl aldehyde:NAD oxidoreductase
   Coniferaldehyde + Water + Nicotinamide adenine dinucleotide <-> Ferulate + 2 proton + Nicotinamide adenine dinucleotide - reduced  (cytosol)
   Genes: PAZ_RS01585 or WP_002518715.1

3. sinapoyl aldehyde:NADP oxidoreductase
   Water + Nicotinamide adenine dinucleotide phosphate + Sinapaldehyde <-> 2 proton + Nicotinamide adenine dinucleotide phosphate - reduced + Sinapate  (cytosol)
   Genes: WP_002518715.1 or PAZ_RS01585

4. sinapoyl aldehyde:NAD oxidoreductase
   Water + Nicotinamide adenine dinucleotide + Sinapaldehyde <-> 2 proton + Nicotinamide adenine dinucleotide - reduced + Sinapate  (cytosol)
   Genes: WP_002518715.1 or PAZ_RS01585

Genes: PAZ_RS01585, WP_002518715.1